One subsystem of bin_015 (David-Lee86/min-com-choc), a genome-scale metabolic model of an organism or community that the file does not name: 5 reactions and 1 gene.

reaction | equation | compartment | EC | gene rule | PMID
FMNH2:NAD+ oxidoreductase | FMN + NADH + 2 H+ → FMNH2 + NAD+ | cytosol | - | - | -
RXN-621 | dibenzothiophene + FMNH2 + dioxygen → dibenzothiophene-5-oxide + FMN + H2O + H+ | cytosol | - | - | -
RXN-622 | dibenzothiophene-5-oxide + FMNH2 + dioxygen → dibenzothiophene-5,5-dioxide + FMN + H2O + H+ | cytosol | - | - | -
RXN-20709 | dibenzothiophene-5,5-dioxide + dioxygen + FMNH2 + NADH → 2'-hydroxybiphenyl-2-sulfinate + H2O + FMN + NAD+ + H+ | cytosol | - | - | -
2'-hydroxybiphenyl-2-sulfinate sulfohydrolase | 2'-hydroxybiphenyl-2-sulfinate + H2O → H+ + sulfite + 2-hydroxybiphenyl | cytosol | - | bin_015_contig10_14524_15024_+ | -

Subsystem: dibenzothiophene desulfurization